2-Oxocarboxylic acid metabolism - Methyloceanibacter caenitepidi
KEGG pathway mcg01210
Organism: Methyloceanibacter caenitepidi (Prokaryotes > Bacteria > Alphaproteobacteria > Methyloceanibacter)
Projected from a reference pathway through KEGG orthologs, so not all of it need apply to this organism.
Only part of this genome's gene assignments is listed here.
Class: Pathway map

2-Oxocarboxylic acids, also called 2-oxo acids and alpha-keto acids, are the most elementary set of metabolites that includes pyruvate (2-oxopropanoate), 2-oxobutanoate, oxaloacetate (2-oxosuccinate) and 2-oxoglutarate. This diagram illustrates the architecture of chain extension and modification reaction modules for 2-oxocarboxylic acids. The chain extension module RM001 is a tricarboxylic pathway where acetyl-CoA derived carbon is used to extend the chain length by one. The chain modification modules RM002 (including RM032) and RM033, together with a reductive amination step (RC00006 or RC00036), generate basic and branched-chain amino acids, respectively. The modification module RM030 is used in the biosynthesis of glucosinolates, a class of plant secondary metabolites, for conversion to oxime followed by addition of thio-glucose moiety. Furthermore, the chain extension from 2-oxoadipate to 2-oxosuberate is followed by coenzyme B biosynthesis in methonogenic archaea.

Valine/isoleucine biosynthesis, pyruvate => valine / 2-oxobutanoate => isoleucine (module M00019, complete in this genome):
1) Pyruvate => (S)-2-Acetolactate. (S)-2-Acetolactate + CO2 <=> 2 Pyruvate (R00226, EC 2.2.1.6). Catalysed by acetolactate synthase I/II/III large subunit: GL4_1611; acetolactate synthase I/III small subunit: GL4_1612.
2) (S)-2-Acetolactate <=> 3-Hydroxy-3-methyl-2-oxobutanoic acid (R05071, EC 1.1.1.86). Catalysed by ketol-acid reductoisomerase: GL4_1614.
3) 3-Hydroxy-3-methyl-2-oxobutanoic acid => (R)-2,3-Dihydroxy-3-methylbutanoate. (R)-2,3-Dihydroxy-3-methylbutanoate + NADP+ <=> 3-Hydroxy-3-methyl-2-oxobutanoic acid + NADPH + H+ (R04440, EC 1.1.1.86). Catalysed by ketol-acid reductoisomerase: GL4_1614.
Alternative to steps 2-3: (S)-2-Acetolactate => (R)-2,3-Dihydroxy-3-methylbutanoate. (R)-2,3-Dihydroxy-3-methylbutanoate + NADP+ <=> (S)-2-Acetolactate + NADPH + H+ (R04439, EC 1.1.1.86). Catalysed by ketol-acid reductoisomerase: GL4_1614.
4) (R)-2,3-Dihydroxy-3-methylbutanoate => 3-Methyl-2-oxobutanoic acid. (R)-2,3-Dihydroxy-3-methylbutanoate <=> 3-Methyl-2-oxobutanoic acid + H2O (R04441, EC 4.2.1.9). Catalysed by dihydroxy-acid dehydratase: GL4_1815.
5) 3-Methyl-2-oxobutanoic acid <=> L-Valine. L-Valine + 2-Oxoglutarate <=> 3-Methyl-2-oxobutanoic acid + L-Glutamate (R01214, EC 2.6.1.42). Catalysed by branched-chain amino acid aminotransferase: GL4_2687.
6) New starting compound: 2-Oxobutanoate => (S)-2-Aceto-2-hydroxybutanoate. Pyruvate + 2-Oxobutanoate <=> (S)-2-Aceto-2-hydroxybutanoate + CO2 (R08648, EC 2.2.1.6). Catalysed by acetolactate synthase I/II/III large subunit: GL4_1611; acetolactate synthase I/III small subunit: GL4_1612.
7) (S)-2-Aceto-2-hydroxybutanoate <=> (R)-3-Hydroxy-3-methyl-2-oxopentanoate (R05069, EC 1.1.1.86). Catalysed by ketol-acid reductoisomerase: GL4_1614.
8) (R)-3-Hydroxy-3-methyl-2-oxopentanoate => (R)-2,3-Dihydroxy-3-methylpentanoate. (R)-2,3-Dihydroxy-3-methylpentanoate + NADP+ <=> (R)-3-Hydroxy-3-methyl-2-oxopentanoate + NADPH + H+ (R05068, EC 1.1.1.86). Catalysed by ketol-acid reductoisomerase: GL4_1614.
9) (R)-2,3-Dihydroxy-3-methylpentanoate => (S)-3-Methyl-2-oxopentanoic acid. (R)-2,3-Dihydroxy-3-methylpentanoate <=> (S)-3-Methyl-2-oxopentanoic acid + H2O (R05070, EC 4.2.1.9). Catalysed by dihydroxy-acid dehydratase: GL4_1815.
10) (S)-3-Methyl-2-oxopentanoic acid <=> L-Isoleucine. L-Isoleucine + 2-Oxoglutarate <=> (S)-3-Methyl-2-oxopentanoic acid + L-Glutamate (R02199, EC 2.6.1.42). Catalysed by branched-chain amino acid aminotransferase: GL4_2687.

Citrate cycle, first carbon oxidation, oxaloacetate => 2-oxoglutarate (module M00010, complete in this genome):
1) Oxaloacetate + Acetyl-CoA => Citrate. Citrate + CoA <=> Acetyl-CoA + H2O + Oxaloacetate (R00351, EC 2.3.3.1). Catalysed by citrate synthase: GL4_2103.
2) Citrate => Isocitrate. Citrate <=> cis-Aconitate + H2O (R01325, EC 4.2.1.3). Catalysed by aconitate hydratase A / 2-methylisocitrate dehydratase: GL4_0055. Then: Isocitrate <=> cis-Aconitate + H2O (R01900, EC 4.2.1.3). Catalysed by aconitate hydratase A / 2-methylisocitrate dehydratase: GL4_0055. Alternatively: Citrate <=> Isocitrate (R01324, EC 4.2.1.3). Catalysed by aconitate hydratase A / 2-methylisocitrate dehydratase: GL4_0055.
3) Isocitrate => 2-Oxoglutarate. Isocitrate + NADP+ <=> Oxalosuccinate + NADPH + H+ (R01899, EC 1.1.1.42). Catalysed by isocitrate dehydrogenase: GL4_1694. Then: Oxalosuccinate <=> 2-Oxoglutarate + CO2 (R00268, EC 1.1.1.42). Catalysed by isocitrate dehydrogenase: GL4_1694. Alternatively: Isocitrate + NADP+ <=> 2-Oxoglutarate + CO2 + NADPH + H+ (R00267, EC 1.1.1.42). Catalysed by isocitrate dehydrogenase: GL4_1694.

Ornithine biosynthesis, glutamate => ornithine (module M00028, complete in this genome):
1) L-Glutamate => N-Acetyl-L-glutamate. Acetyl-CoA + L-Glutamate <=> CoA + N-Acetyl-L-glutamate (R00259, EC 2.3.1.1). Catalysed by glutamate N-acetyltransferase / amino-acid N-acetyltransferase: GL4_3282.
2) N-Acetyl-L-glutamate => N-Acetyl-L-glutamate 5-phosphate. ATP + N-Acetyl-L-glutamate <=> ADP + N-Acetyl-L-glutamate 5-phosphate (R02649, EC 2.7.2.8). Catalysed by acetylglutamate kinase: GL4_0778.
3) N-Acetyl-L-glutamate 5-phosphate => N-Acetyl-L-glutamate 5-semialdehyde. N-Acetyl-L-glutamate 5-semialdehyde + Orthophosphate + NADP+ <=> N-Acetyl-L-glutamate 5-phosphate + NADPH + H+ (R03443, EC 1.2.1.38). Catalysed by N-acetyl-gamma-glutamyl-phosphate reductase: GL4_2010.
4) N-Acetyl-L-glutamate 5-semialdehyde => N-Acetylornithine. N-Acetylornithine + 2-Oxoglutarate <=> N-Acetyl-L-glutamate 5-semialdehyde + L-Glutamate (R02283, EC 2.6.1.11). Catalysed by acetylornithine/N-succinyldiaminopimelate aminotransferase: GL4_0836.
5) N-Acetylornithine => L-Ornithine. N-Acetylornithine + H2O <=> Acetate + L-Ornithine (R00669, EC 3.5.1.16). Catalysed by acetylornithine deacetylase: GL4_0839. Alternatively: N-Acetylornithine + L-Glutamate <=> L-Ornithine + N-Acetyl-L-glutamate (R02282, EC 2.3.1.35). Catalysed by glutamate N-acetyltransferase / amino-acid N-acetyltransferase: GL4_3282.

Leucine biosynthesis, 2-oxoisovalerate => 2-oxoisocaproate (module M00432, complete in this genome):
1) 3-Methyl-2-oxobutanoic acid + Acetyl-CoA => alpha-Isopropylmalate. alpha-Isopropylmalate + CoA <=> Acetyl-CoA + 3-Methyl-2-oxobutanoic acid + H2O (R01213, EC 2.3.3.13). Catalysed by 2-isopropylmalate synthase: GL4_1619.
2) alpha-Isopropylmalate => (2R,3S)-3-Isopropylmalate. alpha-Isopropylmalate <=> 2-Isopropylmaleate + H2O (R03968, EC 4.2.1.33). Catalysed by 3-isopropylmalate/(R)-2-methylmalate dehydratase large subunit: GL4_0077; 3-isopropylmalate/(R)-2-methylmalate dehydratase small subunit: GL4_0083. Then: (2R,3S)-3-Isopropylmalate <=> 2-Isopropylmaleate + H2O (R04001, EC 4.2.1.33). Catalysed by 3-isopropylmalate/(R)-2-methylmalate dehydratase large subunit: GL4_0077; 3-isopropylmalate/(R)-2-methylmalate dehydratase small subunit: GL4_0083.
3) (2R,3S)-3-Isopropylmalate => 4-Methyl-2-oxopentanoate. (2R,3S)-3-Isopropylmalate + NAD+ <=> (2S)-2-Isopropyl-3-oxosuccinate + NADH + H+ (R04426, EC 1.1.1.85). Catalysed by 3-isopropylmalate dehydrogenase: GL4_0085. Then: 4-Methyl-2-oxopentanoate + CO2 <=> (2S)-2-Isopropyl-3-oxosuccinate (R01652). Non-enzymatic.

Isoleucine biosynthesis, pyruvate => 2-oxobutanoate (module M00535, partly present):
1) Pyruvate => (R)-2-Methylmalate. Reaction R07399.
2) (R)-2-Methylmalate => 2-Methylmaleate. (R)-2-Methylmalate <=> 2-Methylmaleate + H2O (R03896, EC 4.2.1.35). Catalysed by 3-isopropylmalate/(R)-2-methylmalate dehydratase large subunit: GL4_0077; 3-isopropylmalate/(R)-2-methylmalate dehydratase small subunit: GL4_0083.
3) 2-Methylmaleate => D-erythro-3-Methylmalate. 2-Methylmaleate + H2O <=> D-erythro-3-Methylmalate (R03898, EC 4.2.1.35). Catalysed by 3-isopropylmalate/(R)-2-methylmalate dehydratase large subunit: GL4_0077; 3-isopropylmalate/(R)-2-methylmalate dehydratase small subunit: GL4_0083.
4) D-erythro-3-Methylmalate => 2-Oxobutanoate. 2-Oxobutanoate + CO2 + NADH + H+ <=> D-erythro-3-Methylmalate + NAD+ (R00994, EC 1.1.1.85). Catalysed by 3-isopropylmalate dehydrogenase: GL4_0085.

Further reactions:
L-Aspartate => 4-Phospho-L-aspartate. ATP + L-Aspartate <=> ADP + 4-Phospho-L-aspartate (R00480, EC 2.7.2.4). Catalysed by aspartate kinase: GL4_3273.
4-Phospho-L-aspartate => L-Aspartate 4-semialdehyde. L-Aspartate 4-semialdehyde + Orthophosphate + NADP+ <=> 4-Phospho-L-aspartate + NADPH + H+ (R02291, EC 1.2.1.11). Catalysed by aspartate-semialdehyde dehydrogenase: GL4_0087.
Links 2-Oxoglutarate + L-Phenylalanine and L-Glutamate + Phenylpyruvate. L-Phenylalanine + 2-Oxoglutarate <=> Phenylpyruvate + L-Glutamate (R00694, EC 2.6.1.1). Catalysed by aspartate aminotransferase: GL4_2621.
Links 2-Oxoglutarate + L-Tyrosine and L-Glutamate + 3-(4-Hydroxyphenyl)pyruvate. L-Tyrosine + 2-Oxoglutarate <=> 3-(4-Hydroxyphenyl)pyruvate + L-Glutamate (R00734, EC 2.6.1.1). Catalysed by aspartate aminotransferase: GL4_2621.
2-Oxoglutarate => Succinyl-CoA. 2-Oxoglutarate + CoA + NAD+ <=> Succinyl-CoA + CO2 + NADH + H+ (R08549, EC 1.2.1.105). Catalysed by 2-oxoglutarate dehydrogenase E1 component: GL4_0108; dihydrolipoyl dehydrogenase: GL4_2138; 2-oxoglutarate dehydrogenase E2 component (dihydrolipoamide succinyltransferase): GL4_0109.
2-Oxoadipate => Glutaryl-CoA. 2-Oxoadipate + CoA + NAD+ <=> Glutaryl-CoA + CO2 + NADH + H+ (R01933, EC 1.2.1.-). Catalysed by dihydrolipoyl dehydrogenase: GL4_2138; 2-oxoglutarate dehydrogenase E2 component (dihydrolipoamide succinyltransferase): GL4_0109.
Pyruvate => Acetyl-CoA. Pyruvate + CoA + NAD+ <=> Acetyl-CoA + CO2 + NADH + H+ (R00209, EC 1.2.1.104). Catalysed by pyruvate dehydrogenase E1 component subunit alpha: GL4_2132; pyruvate dehydrogenase E1 component subunit beta: GL4_2133; dihydrolipoyl dehydrogenase: GL4_2138; pyruvate dehydrogenase E2 component (dihydrolipoyllysine-residue acetyltransferase): GL4_2135.
3-Methyl-2-oxobutanoic acid => 2-Methylpropanoyl-CoA. 3-Methyl-2-oxobutanoic acid + CoA + NAD+ <=> 2-Methylpropanoyl-CoA + CO2 + NADH + H+ (R01210, EC 1.2.1.25). Catalysed by dihydrolipoyl dehydrogenase: GL4_2138.
2-Oxobutanoate <=> (S)-2-Aminobutanoate. (S)-2-Aminobutanoate + 2-Oxoglutarate <=> 2-Oxobutanoate + L-Glutamate (R10991, EC 2.6.1.42). Catalysed by branched-chain amino acid aminotransferase: GL4_2687.
(S)-3-Methyl-2-oxopentanoic acid => (S)-2-Methylbutanoyl-CoA. (S)-3-Methyl-2-oxopentanoic acid + CoA + NAD+ <=> (S)-2-Methylbutanoyl-CoA + CO2 + NADH + H+ (R03171, EC 1.2.1.25). Catalysed by dihydrolipoyl dehydrogenase: GL4_2138.
Oxaloacetate <=> L-Aspartate. L-Aspartate + 2-Oxoglutarate <=> Oxaloacetate + L-Glutamate (R00355, EC 2.6.1.1). Catalysed by aspartate aminotransferase: GL4_2621.
alpha-Isopropylmalate => (2R,3S)-3-Isopropylmalate. (2R,3S)-3-Isopropylmalate <=> alpha-Isopropylmalate (R10170, EC 4.2.1.33). Catalysed by 3-isopropylmalate/(R)-2-methylmalate dehydratase large subunit: GL4_0077; 3-isopropylmalate/(R)-2-methylmalate dehydratase small subunit: GL4_0083.
(2R,3S)-3-Isopropylmalate => 4-Methyl-2-oxopentanoate. (2R,3S)-3-Isopropylmalate + NAD+ <=> 4-Methyl-2-oxopentanoate + CO2 + NADH + H+ (R10052, EC 1.1.1.85). Catalysed by 3-isopropylmalate dehydrogenase: GL4_0085.
4-Methyl-2-oxopentanoate <=> L-Leucine. L-Leucine + 2-Oxoglutarate <=> 4-Methyl-2-oxopentanoate + L-Glutamate (R01090, EC 2.6.1.42). Catalysed by branched-chain amino acid aminotransferase: GL4_2687.
4-Methyl-2-oxopentanoate => 3-Methylbutanoyl-CoA. 4-Methyl-2-oxopentanoate + CoA + NAD+ <=> 3-Methylbutanoyl-CoA + CO2 + NADH + H+ (R01651, EC 1.2.1.25). Catalysed by dihydrolipoyl dehydrogenase: GL4_2138.
L-Alanine <=> Pyruvate. L-Alanine + Glyoxylate <=> Pyruvate + Glycine (R00369, EC 2.6.1.44). Catalysed by alanine-glyoxylate transaminase / serine-glyoxylate transaminase / serine-pyruvate transaminase: GL4_3378.
2-(2'-Methylthio)ethylmalic acid <=> 3-(2'-Methylthio)ethylmalic acid (R08620, EC 4.2.1.170). Catalysed by 3-isopropylmalate/(R)-2-methylmalate dehydratase large subunit: GL4_0077.
Links 2-Oxo-5-methylthiopentanoic acid and Homomethionine. 2-Oxo-5-methylthiopentanoic acid + L-Amino acid <=> Homomethionine + 2-Oxo acid (R08622, EC 2.6.1.-). Catalysed by branched-chain amino acid aminotransferase: GL4_2687.
2-(3'-Methylthio)propylmalic acid <=> 3-(3'-Methylthio)propylmalic acid (R08624, EC 4.2.1.170). Catalysed by 3-isopropylmalate/(R)-2-methylmalate dehydratase large subunit: GL4_0077.
Links 2-Oxo-6-methylthiohexanoic acid and Dihomomethionine. 2-Oxo-6-methylthiohexanoic acid + L-Amino acid <=> Dihomomethionine + 2-Oxo acid (R08626, EC 2.6.1.-). Catalysed by branched-chain amino acid aminotransferase: GL4_2687.
2-(4'-Methylthio)butylmalic acid <=> 3-(4'-Methylthio)butylmalic acid (R08628, EC 4.2.1.170). Catalysed by 3-isopropylmalate/(R)-2-methylmalate dehydratase large subunit: GL4_0077.
2-(5'-Methylthio)pentylmalic acid <=> 3-(5'-Methylthio)pentylmalic acid (R08634, EC 4.2.1.170). Catalysed by 3-isopropylmalate/(R)-2-methylmalate dehydratase large subunit: GL4_0077.
2-(6'-Methylthio)hexylmalic acid <=> 3-(6'-Methylthio)hexylmalic acid (R08641, EC 4.2.1.170). Catalysed by 3-isopropylmalate/(R)-2-methylmalate dehydratase large subunit: GL4_0077.
2-(7'-Methylthio)heptylmalic acid <=> 3-(7'-Methylthio)heptylmalic acid (R08645, EC 4.2.1.170). Catalysed by 3-isopropylmalate/(R)-2-methylmalate dehydratase large subunit: GL4_0077.

Modules complete in this genome:
Valine/isoleucine biosynthesis, pyruvate => valine / 2-oxobutanoate => isoleucine (M00019)
Ornithine biosynthesis, glutamate => ornithine (M00028)
Citrate cycle, first carbon oxidation, oxaloacetate => 2-oxoglutarate (M00010)
Citrate cycle, second carbon oxidation, 2-oxoglutarate => oxaloacetate (M00011)
Leucine biosynthesis, 2-oxoisovalerate => 2-oxoisocaproate (M00432)
Pyruvate oxidation, pyruvate => acetyl-CoA (M00307)
